Glycine, serine, alanine, and threonine metabolism in Escherichia coli P0302293 6
Subsystem of AGORA2 Escherichia coli P0302293 6, a genome-scale metabolic model of Escherichia coli P0302293 6, version 2.01. It holds 21 reactions and 26 genes.

- ammonioacetone + H2O + O2 → Hydrogen peroxide + methylglyoxal + Ammonium in the cytosol. Aminoacetone:Oxygen Oxidoreductase (Deaminating) (Flavin-Containing) (EC 1.4.3.21, 1.4.3.4, 1.4.3.6), encoded by ECP03022936_RS16515.
- L-aspartate + ATP → 4-Phospho-L-aspartate + ADP in the cytosol. aspartate kinase, irreversible, encoded by 1116076.3.4337.peg or 1116076.3.4413.peg or 1116076.3.4858.peg.
- L-Aspartate 4-semialdehyde + NADP+ + phosphate ⇌ 4-Phospho-L-aspartate + H+ + NADPH in the cytosol. aspartate-semialdehyde dehydrogenase (EC 1.2.1.11), encoded by 1116076.3.2580_2.peg or 1116076.3.3761_2.peg.
- Choline + NAD+ → betaine aldehyde + H+ + NADH in the cytosol. choline dehydrogenase (EC 1.1.1.-, 1.1.1.1), encoded by ECP03022936_RS22185.
- betaine aldehyde + H2O + NAD+ → glycine betaine + 2 H+ + NADH in the cytosol. betaine-aldehyde dehydrogenase (EC 1.2.1.8), encoded by ECP03022936_RS22180.
- betaine aldehyde + H2O + NADP+ → glycine betaine + 2 H+ + NADPH in the cytosol. betaine-aldehyde dehydrogenase (EC 1.2.1.8), encoded by ECP03022936_RS22180.
- L-homoserine + NAD+ ⇌ L-Aspartate 4-semialdehyde + H+ + NADH in the cytosol. homoserine dehydrogenase (NADH) (EC 1.1.1.3), encoded by 1116076.3.4337_1.peg or 1116076.3.4858_1.peg.
- L-homoserine + NADP+ ⇌ L-Aspartate 4-semialdehyde + H+ + NADPH in the cytosol. homoserine dehydrogenase (NADPH) (EC 1.1.1.3), encoded by 1116076.3.4337.peg or 1116076.3.4858.peg.
- ATP + L-homoserine → ADP + H+ + O-phosphonato-L-homoserine(2-) in the cytosol. homoserine kinase (EC 2.7.1.39), encoded by 1116076.3.4859_6.peg.
- H2O + O-phosphonato-L-homoserine(2-) → phosphate + L-threonine in the cytosol. Threonine Synthase (EC 4.2.3.1), encoded by 1116076.3.4860.peg.
- L-threonine → Acetaldehyde + Glycine in the cytosol. Threonine aldolase, encoded by 1116076.3.961.peg.
- Glycine + H+ + Lipoylprotein → S-Aminomethyldihydrolipoylprotein + CO2 in the cytosol. glycine-cleavage complex (EC 1.4.4.2), encoded by ECP03022936_RS09035.
- S-Aminomethyldihydrolipoylprotein + 5,6,7,8-Tetrahydrofolate → Dihydrolipolprotein + 5,10-Methylenetetrahydrofolate + Ammonium in the cytosol. glycine cleavage complex (EC 2.1.2.10), encoded by ECP03022936_RS09025 and ECP03022936_RS09030.
- Dihydrolipolprotein + NAD+ → H+ + Lipoylprotein + NADH in the cytosol. glycine-cleavage complex (EC 1.8.1.4), encoded by ECP03022936_RS23285 or (ECP03022936_RS09035 and ECP03022936_RS09030) or (ECP03022936_RS09030 and unknown genes.
- L-serine + 5,6,7,8-Tetrahydrofolate ⇌ Glycine + H2O + 5,10-Methylenetetrahydrofolate in the cytosol. Glycine Hydroxymethyltransferase, Reversible (EC 2.1.2.1), encoded by 1116076.3.2818.peg.
- Acetyl-CoA + Glycine ⇌ L-2-amino-3-oxobutanoic acid + CoA in the cytosol. glycine C-acetyltransferase (EC 2.3.1.29), encoded by 1116076.3.3379_5.peg or 1116076.3.4001_4.peg.
- NAD+ + L-threonine → L-2-amino-3-oxobutanoic acid + H+ + NADH in the cytosol. L-threonine dehydrogenase (EC 1.1.1.103), encoded by 1116076.3.4000.peg.
- L-threonine → 2-Oxobutanoate + Ammonium in the cytosol. L-Threonine Deaminase (EC 4.3.1.19), encoded by 1116076.3.3531_2.peg or 1116076.3.4158_3.peg.
- 3-phosphonatooxypyruvate(3-) + L-glutamate → 2-Oxoglutarate + O-Phospho-L-serine in the cytosol. Phosphoserine Transaminase (EC 2.6.1.52), encoded by 1116076.3.999_2.peg.
- H2O + O-Phospho-L-serine → phosphate + L-serine in the cytosol. Phosphoserine Phosphatase (L-Serine) (EC 3.1.3.3), encoded by 1116076.3.4841_4.peg.
- D-serine → Ammonium + Pyruvate in the cytosol. d_Serine deaminase (EC 4.3.1.18), encoded by ECP03022936_RS11715.